AGORA2 Escherichia coli KTE72: Pyrimidine catabolism
Organism: Escherichia coli KTE72
16 reactions and 22 genes.

reaction | equation | compartment | EC | gene rule | PMID
ATP:2-deoxy-5-hydroxymethylcytidine-5-diphosphate phosphotransferase | 2-Deoxy-5-hydroxymethylcytidine-5-diphosphate + ATP <-> 2-Deoxy-5-hydroxymethylcytidine-5-triphosphate + ADP | cytosol | - | WP_000963841.1 | -
Cytosine Deaminase | cytosine + Water + proton -> Ammonium + uracil | cytosol | 3.5.4.1 | A1UG_RS19235 or WP_001350211.1 | -
Pyrimidine-Nucleoside Phosphorylase (Uracil) | hydrogenphosphate + Uridine <-> alpha-D-Ribose 1-phosphate + uracil | cytosol | 2.4.2.2, 2.4.2.3 | A1UG_RS00740 or WP_000045178.1 | -
dCTP aminohydrolase (dUMP-forming) | dCTP + 2 Water -> dUMP + Ammonium + Diphosphate | cytosol | - | WP_000553553.1 or A1UG_RS10165 | -
5-Nucleotidase (dUMP) | dUMP + Water -> Deoxyuridine + hydrogenphosphate | cytosol | 3.1.3.5, 3.1.3.89 | (A1UG_RS00165 or A1UG_RS00175 or A1UG_RS18635 or A1UG_RS00180) or A1UG_RS06375 | -
Dihydropyrimidinase (5, 6-Dihydrouracil) | 5,6-dihydrouracil + Water -> N-carbamoyl-beta-alaninate + proton | cytosol | 3.5.2.2 | A1UG_RS21640 or A1UG_RS11145 | -
Dihydropyrimidinase (Dihydrothymine) | 5,6-dihydrothymine + Water -> 3-Ureidoisobutyrate + proton | cytosol | 3.5.2.2 | A1UG_RS21640 or A1UG_RS11145 | -
DUTP Diphosphatase | dUTP + Water -> dUMP + proton + Diphosphate | cytosol | 3.6.1.-, 3.6.1.23, 3.6.1.9 | (WP_000976070.1 or A1UG_RS01760) or (WP_001305111.1 or A1UG_RS04615 or WP_000892317.1) | -
5-Methylcytosine aminohydrolase | 5-Methylcytosine + Water + proton -> Ammonium + Thymine | cytosol | 3.5.4.1 | WP_001350211.1 or A1UG_RS19235 | -
Thymidine Phosphorylase | hydrogenphosphate + Thymidine <-> 2-Deoxy-D-ribose 1-phosphate + Thymine | cytosol | 2.4.2.2, 2.4.2.4 | A1UG_RS24030 or WP_000477811.1 | -
5-Nucleotidase (UMP) | Water + UMP -> hydrogenphosphate + Uridine | cytosol | 3.1.3.5 | A1UG_RS00180 or A1UG_RS00165 or A1UG_RS00175 or A1UG_RS18635 | -
5-Nucleotidase (dCMP) | dCMP + Water -> Deoxycytidine + hydrogenphosphate | cytosol | 3.1.3.5, 3.1.3.89 | A1UG_RS00180 or A1UG_RS18635 or A1UG_RS00175 or A1UG_RS00165 | -
Deoxycytidine Deaminase | Deoxycytidine + Water + proton -> Deoxyuridine + Ammonium | cytosol | 3.5.4.5 | (A1UG_RS10165 or WP_000553553.1) or A1UG_RS18400 | -
5-Nucleotidase (CMP) | CMP + Water -> Cytidine + hydrogenphosphate | cytosol | 3.1.3.5, 3.1.3.91 | A1UG_RS00180 or A1UG_RS00175 or A1UG_RS00165 or A1UG_RS18635 | -
Cytidine Deaminase | Cytidine + Water + proton -> Ammonium + Uridine | cytosol | 3.5.4.5 | (A1UG_RS10165 or WP_000553553.1) or A1UG_RS18400 | -
5-Nucleotidase (dTMP) | dTMP + Water -> hydrogenphosphate + Thymidine | cytosol | 3.1.3.35, 3.1.3.5, 3.1.3.89 | A1UG_RS00180 or A1UG_RS18635 or A1UG_RS00165 or A1UG_RS00175 | -